Cardiolipin Biosynthesis CL(22:5(7Z,10Z,13Z,16Z,19Z)/18:2(9Z,12Z)/18:2(9Z,12Z)/22:5(7Z,10Z,13Z,16Z,19Z)) (SMP0243485)

Organism: Homo sapiens
Category: Metabolite Pathway / Metabolic

Summary:
Cardiolipin (CL) is an important component of the inner mitochondrial membrane where it constitutes about 20% of the total lipid composition. It is essential for the optimal function of numerous enzymes that are involved in mitochondrial energy metabolism (Wikipedia). Cardiolipin biosynthesis occurs mainly in the mitochondria, but there also exists an alternative synthesis route for CDP-diacylglycerol that takes place in the endoplasmic reticulum. This second route may supplement this pathway. All membrane-localized enzymes are coloured dark green in the image. First, dihydroxyacetone phosphate (or glycerone phosphate) from glycolysis is used by the cytosolic enzyme glycerol-3-phosphate dehydrogenase [NAD(+)] to synthesize sn-glycerol 3-phosphate. Second, the mitochondrial outer membrane enzyme glycerol-3-phosphate acyltransferase esterifies an acyl-group to the sn-1 position of sn-glycerol 3-phosphate to form 1-acyl-sn-glycerol 3-phosphate (lysophosphatidic acid or LPA). Third, the enzyme 1-acyl-sn-glycerol-3-phosphate acyltransferase converts LPA into phosphatidic acid (PA or 1,2-diacyl-sn-glycerol 3-phosphate) by esterifying an acyl-group to the sn-2 position of the glycerol backbone. PA is then transferred to the inner mitochondrial membrane to continue cardiolipin synthesis. Fourth, magnesium-dependent phosphatidate cytidylyltransferase catalyzes the conversion of PA into CDP-diacylglycerol. Fifth, CDP-diacylglycerol--glycerol-3-phosphate 3-phosphatidyltransferase synthesizes phosphatidylglycerophosphate (PGP). Sixth, phosphatidylglycerophosphatase and protein-tyrosine phosphatase dephosphorylates PGP to form phosphatidylglycerol (PG). Last, cardiolipin synthase catalyzes the synthesis of cardiolipin by transferring a phosphatidyl group from a second CDP-diacylglycerol to PG. It requires a divalent metal cation cofactor.

Reactions among these elements:
1. Dihydroxyacetone phosphate + NADH => Glycerol 3-phosphate + NAD; catalyst: Glycerol-3-phosphate dehydrogenase [NAD(+)], cytoplasmic (GPD1)
2. Clupanodonoyl-CoA + Glycerol 3-phosphate => Coenzyme A + LysoPA(22:5(7Z,10Z,13Z,16Z,19Z)/0:0); catalyst: Glycerol-3-phosphate acyltransferase (GPAM)
3. LysoPA(22:5(7Z,10Z,13Z,16Z,19Z)/0:0) + Linoleoyl-CoA => PA(22:5(7Z,10Z,13Z,16Z,19Z)/18:2(9Z,12Z)) + Coenzyme A; catalyst: 1-Acyl-sn-glycerol-3-phosphate acyltransferase epsilon (AGPAT5)
4. Cytidine triphosphate + PA(22:5(7Z,10Z,13Z,16Z,19Z)/18:2(9Z,12Z)) => Pyrophosphate + CDP-DG(22:5(7Z,10Z,13Z,16Z,19Z)/18:2(9Z,12Z)); catalyst: Phosphatidate cytidylyltransferase 2 (CDS2)
5. CDP-DG(22:5(7Z,10Z,13Z,16Z,19Z)/18:2(9Z,12Z)) + Glycerol 3-phosphate => PGP(22:5(7Z,10Z,13Z,16Z,19Z)/18:2(9Z,12Z)) + Cytidine monophosphate; catalyst: CDP-diacylglycerol--glycerol-3-phosphate 3-phosphatidyltransferase, mitochondrial (PGS1)

Proteins:
Glycerol-3-phosphate dehydrogenase [NAD(+)], cytoplasmic (GPD1, P21695); 1-Acyl-sn-glycerol-3-phosphate acyltransferase epsilon (AGPAT5, Q9NUQ2); Phosphatidate cytidylyltransferase 2 (CDS2, O95674); CDP-diacylglycerol--glycerol-3-phosphate 3-phosphatidyltransferase, mitochondrial (PGS1, Q32NB8); Phosphatidylglycerophosphatase and protein-tyrosine phosphatase 1 (PTPMT1, Q8WUK0); Cardiolipin synthase (CRLS1, Q9UJA2); Glycerol-3-phosphate acyltransferase

Genes in the diagram:
GPAM

Metabolites:
CDP-DG(18:2(9Z,12Z)/22:5(7Z,10Z,13Z,16Z,19Z)); CDP-DG(22:5(7Z,10Z,13Z,16Z,19Z)/18:2(9Z,12Z)); Clupanodonoyl-CoA; Coenzyme A; Cytidine monophosphate; Cytidine triphosphate; Dihydroxyacetone phosphate; Glycerol 3-phosphate; Hydrogen Ion; Linoleoyl-CoA; LysoPA(22:5(7Z,10Z,13Z,16Z,19Z)/0:0); NAD; NADH; PA(22:5(7Z,10Z,13Z,16Z,19Z)/18:2(9Z,12Z)); PG(16:0/16:0); PGP(22:5(7Z,10Z,13Z,16Z,19Z)/18:2(9Z,12Z)); Phosphate; Pyrophosphate; Water

References:
PMID 16678169, PMID 21173190, PMID 22409430, PMID 18238778, PMID 16460752, PMID 24549054, PMID 7772607, PMID 14702039, PMID 17974005